MGYG000311145.gff (ParkinsonLab/ChickenGIT_modeling): UDP-N-acetyl-D-glucosamine biosynthesis I
Organism: an organism or community that the file does not name
3 reactions and 2 genes.

1. L-glutamine:D-fructose-6-phosphate isomerase (deaminating) (rxn00555_c0), EC 2.6.1.16, 5.3.1.19
   L-Glutamine + D-fructose-6-phosphate <=> L-Glutamate + D-Glucosamine phosphate  (cytosol)
   Genes: MGYG000311145_5_6944_5211

2. L-glutamine:D-fructose-6-phosphate isomerase (deaminating) (rxn15064_c0), EC 2.6.1.16, 5.3.1.19
   L-Glutamine + 6-O-phosphonato-beta-D-fructofuranose <=> L-Glutamate + D-Glucosamine phosphate  (cytosol)
   Genes: MGYG000311145_5_6944_5211

3. D-Glucosamine 1-phosphate 1,6-phosphomutase (rxn01485_c0), EC 5.4.2.10
   D-Glucosamine1-phosphate <=> D-Glucosamine phosphate  (cytosol)
   Genes: MGYG000311145_10_2555_1281